# Cardiolipin Biosynthesis CL(14:1(9Z)/20:4(8Z,11Z,14Z,17Z)/22:1(13Z)/22:1(13Z)) (SMP0097659, PW098682)

Organism: Drosophila melanogaster
Category: Metabolic

## Reactions and transport
1. NADH + Dihydroxyacetone phosphate + Hydrogen Ion => NAD + Glycerol 3-phosphate; catalyst: Glycerol-3-phosphate dehydrogenase [NAD(+)], cytoplasmic (Gpdh)
2. Myristoleoyl-CoA + Glycerol 3-phosphate => Coenzyme A + LPA(14:1(9Z)/0:0); catalyst: BcDNA.GH07066 (mino)
3. LPA(14:1(9Z)/0:0) + Eicosatetraenoyl-CoA => Coenzyme A + PA(14:1(9Z)/20:4(8Z,11Z,14Z,17Z)); catalyst: 1-acyl-sn-glycerol-3-phosphate acyltransferase (Agpat1)
4. Transport: PA(14:1(9Z)/20:4(8Z,11Z,14Z,17Z)) [Mitochondrial Outer Membrane] => PA(14:1(9Z)/20:4(8Z,11Z,14Z,17Z)) [Mitochondrial Inner Membrane]
5. Cytidine triphosphate + PA(14:1(9Z)/20:4(8Z,11Z,14Z,17Z)) => CDP-DG(14:1(9Z)/20:4(8Z,11Z,14Z,17Z)) + Pyrophosphate; catalyst: Phosphatidate cytidylyltransferase (CdsA-RA); EC 2.7.7.41
6. CDP-DG(14:1(9Z)/20:4(8Z,11Z,14Z,17Z)) + Glycerol 3-phosphate => Cytidine monophosphate + PGP(14:1(9Z)/20:4(8Z,11Z,14Z,17Z)); catalyst: CDP-diacylglycerol--glycerol-3-phosphate 3-phosphatidyltransferase (PL D); EC 2.7.8.5
7. PGP(14:1(9Z)/20:4(8Z,11Z,14Z,17Z)) + Water => Phosphate + PG(14:1(9Z)/20:4(8Z,11Z,14Z,17Z)); catalyst: Phosphatidylglycerophosphatase and protein-tyrosine phosphatase 1 (PTPMT1)
8. CDP-DG(22:1(13Z)/22:1(13Z)) + PG(14:1(9Z)/20:4(8Z,11Z,14Z,17Z)) => Cytidine monophosphate + CL(14:1(9Z)/20:4(8Z,11Z,14Z,17Z)/22:1(13Z)/22:1(13Z)); catalyst: Probable cardiolipin synthase (CMP-forming) (CLS)

## Linked pathways
Glycolysis via Dihydroxyacetone phosphate

## Proteins
Phosphatidate cytidylyltransferase (CdsA-RA, B6IDT4); BcDNA.GH07066 (mino, Q9Y137); 1-acyl-sn-glycerol-3-phosphate acyltransferase (Agpat1, Q9VYJ4); Glycerol-3-phosphate dehydrogenase [NAD(+)], cytoplasmic (Gpdh, Q9VML0); CDP-diacylglycerol--glycerol-3-phosphate 3-phosphatidyltransferase (PL D, Q9VE36); Phosphatidylglycerophosphatase and protein-tyrosine phosphatase 1 (PTPMT1, Q9VCI6); Probable cardiolipin synthase (CMP-forming) (CLS, Q9VBN4)

## Metabolites
CDP-DG(14:1(9Z)/20:4(8Z,11Z,14Z,17Z)); CDP-DG(22:1(13Z)/22:1(13Z)); CL(14:1(9Z)/20:4(8Z,11Z,14Z,17Z)/22:1(13Z)/22:1(13Z)); Coenzyme A; Cytidine monophosphate; Cytidine triphosphate; Dihydroxyacetone phosphate; Eicosatetraenoyl-CoA; Glycerol 3-phosphate; Hydrogen Ion; LPA(14:1(9Z)/0:0); Myristoleoyl-CoA; NAD; NADH; PA(14:1(9Z)/20:4(8Z,11Z,14Z,17Z)); PG(14:1(9Z)/20:4(8Z,11Z,14Z,17Z)); PGP(14:1(9Z)/20:4(8Z,11Z,14Z,17Z)); Phosphate; Pyrophosphate; Water

## Description
Cardiolipin (CL) is an important component of the inner mitochondrial membrane where it constitutes about 20% of the total lipid composition. It is essential for the optimal function of numerous enzymes that are involved in mitochondrial energy metabolism (Wikipedia). Cardiolipin biosynthesis occurs mainly in the mitochondria, but there also exists an alternative synthesis route for CDP-diacylglycerol that takes place in the endoplasmic reticulum. This second route may supplement this pathway. All membrane-localized enzymes are coloured dark green in the image. First, dihydroxyacetone phosphate (or glycerone phosphate) from glycolysis is used by the cytosolic enzyme glycerol-3-phosphate dehydrogenase [NAD(+)] to synthesize sn-glycerol 3-phosphate. Second, the mitochondrial outer membrane enzyme glycerol-3-phosphate acyltransferase esterifies an acyl-group to the sn-1 position of sn-glycerol 3-phosphate to form 1-acyl-sn-glycerol 3-phosphate (lysophosphatidic acid or LPA). Third, the enzyme 1-acyl-sn-glycerol-3-phosphate acyltransferase converts LPA into phosphatidic acid (PA or 1,2-diacyl-sn-glycerol 3-phosphate) by esterifying an acyl-group to the sn-2 position of the glycerol backbone. PA is then transferred to the inner mitochondrial membrane to continue cardiolipin synthesis. Fourth, magnesium-dependent phosphatidate cytidylyltransferase catalyzes the conversion of PA into CDP-diacylglycerol. Fifth, CDP-diacylglycerol--glycerol-3-phosphate 3-phosphatidyltransferase synthesizes phosphatidylglycerophosphate (PGP). Sixth, phosphatidylglycerophosphatase and protein-tyrosine phosphatase dephosphorylates PGP to form phosphatidylglycerol (PG). Last, cardiolipin synthase catalyzes the synthesis of cardiolipin by transferring a phosphatidyl group from a second CDP-diacylglycerol to PG. It requires a divalent metal cation cofactor.